Path2Models BMID000000141240: Nitrogen metabolism
Organism: Moorella thermoacetica (strain ATCC 39073)
20 reactions and 26 genes.
The model assigns no subsystems; reactions are grouped by the KEGG pathway of their KEGG reaction, so a group may be only a fragment of its pathway. Arrows are two-way because the pipeline did not curate directions.

- H(+) + L-glutamine zwitterion + ADP + phosphate <=> NH4(+) + ATP + L-glutamate in the intracellular. L-Glutamate:ammonia ligase (ADP-forming) (EC 6.3.1.2), encoded by Moth_1294 or Moth_1297 or Moth_1764 or Moth_2299 or MetaCyc_GH0A_1348_MONOMER or MetaCyc_GH0A_1351_MONOMER or MetaCyc_GH0A_1826_MONOMER or MetaCyc_GH0A_2380_MONOMER.
- H(+) + 2-oxoglutarate + L-glutamine zwitterion + NADPH <=> NADP(+) + 2 L-glutamate in the intracellular. L-Glutamate:NADP+ oxidoreductase (transaminating) (EC 1.4.1.13), encoded by Moth_1517 or Moth_1490 or Moth_1299 or MetaCyc_GH0A_1343_MONOMER or MetaCyc_GH0A_1346_MONOMER or MetaCyc_GH0A_1347_MONOMER.
- H(+) + NADH(2-) + 2-oxoglutarate + L-glutamine zwitterion <=> NAD(+) + 2 L-glutamate in the intracellular. L-glutamate:NAD+ oxidoreductase (transaminating) (EC 1.4.1.14), encoded by Moth_1517 or Moth_1490 or Moth_1299.
- H2O + NAD(+) + L-glutamate <=> H(+) + NADH(2-) + NH4(+) + 2-oxoglutarate in the intracellular. L-glutamate:NAD+ oxidoreductase (deaminating) (EC 1.4.1.2, 1.4.1.3, 1.4.1.4), encoded by Moth_1490 or Moth_1517.
- H2O + NADP(+) + L-glutamate <=> H(+) + NH4(+) + 2-oxoglutarate + NADPH in the intracellular. L-Glutamate:NADP+ oxidoreductase (deaminating) (EC 1.4.1.13, 1.4.1.2, 1.4.1.3, 1.4.1.4), encoded by Moth_1490 or Moth_1517 or MetaCyc_GH0A_1343_MONOMER or MetaCyc_GH0A_1346_MONOMER or MetaCyc_GH0A_1347_MONOMER.
- 2 H(+) + 2 reduced ferredoxin + 2-oxoglutarate + L-glutamine zwitterion <=> 2 oxidized ferredoxin + 2 L-glutamate in the intracellular. L-glutamate:ferredoxin oxidoreductase (transaminating) (EC 1.4.7.1), encoded by MetaCyc_GH0A_1226_MONOMER or MetaCyc_GH0A_2094_MONOMER.
- 8 H(+) + 8 reduced ferredoxin + 16 H2O + 16 ATP + dinitrogen <=> 2 NH4(+) + 8 oxidized ferredoxin + 16 ADP + 16 phosphate + H2 in the intracellular. reduced ferredoxin:dinitrogen oxidoreductase (ATP-hydrolysing) (EC 1.18.6.1), encoded by Moth_0551 or MetaCyc_GH0A_583_MONOMER.
- nitrite + 2 oxidized ferredoxin + H2O <=> 2 reduced ferredoxin + nitrate in the intracellular. nitrite:ferredoxin oxidoreductase (EC 1.7.7.2), encoded by MetaCyc_GH0A_1660_MONOMER.
- H(+) + nitrate + NADPH <=> nitrite + H2O + NADP(+) in the intracellular. nitrite:NADP+ oxidoreductase (EC 1.7.1.1, 1.7.1.2, 1.7.1.3), encoded by MetaCyc_GH0A_1660_MONOMER.
- 5 H(+) + nitrite + 3 NADPH <=> NH4(+) + 2 H2O + 3 NADP(+) in the intracellular. Nitrite reductase (NAD(P)H) (EC 1.7.1.4), no gene assigned.
- H2O + ATP + 6 a reduced flavodoxin + dinitrogen <=> 2 NH4(+) + 6 an oxidized flavodoxin + ADP + phosphate in the intracellular. Reduced flavodoxin:dinitrogen oxidoreductase (ATP-hydrolysing) (EC 1.19.6.1), encoded by Moth_0551.
- 3 H(+) + carbamoyl phosphate(2-) + 2 ADP + phosphate <=> CO(2) + NH4(+) + H2O + 2 ATP in the intracellular. Carbon-dioxide:ammonia ligase (ADP-forming,carbamate-phosphorylating) (EC 6.3.4.16), encoded by Moth_1948 or Moth_2117 or MetaCyc_GH0A_917_MONOMER or MetaCyc_GH0A_918_MONOMER.
- H(+) + CO(2) + carbamate <=> H(+) + isocyanic acid + bicarbonate in the intracellular. Cyanate C-N-lyase (EC 4.2.1.104), encoded by Moth_2054.
- H(+) + bicarbonate <=> CO(2) + H2O in the intracellular. carbonate hydro-lyase (carbon-dioxide-forming) (EC 1.6.5.4, 4.2.1.1), no gene assigned.
- 2 H(+) + carbamate <=> CO(2) + NH4(+) in the intracellular. carbamate hydro-lyase (EC 3.5.1.110, 4.2.1.104), no gene assigned.
- 2 H2O + a nitrile <=> NH4(+) + fatty acid anion in the intracellular. Nitrile aminohydrolase (EC 3.5.5.1, 3.5.5.2, 3.5.5.5, 3.5.5.7), encoded by MetaCyc_GH0A_2164_MONOMER.
- 2 H(+) + NADH(2-) + hydroxylamine <=> NH4(+) + H2O + NAD(+) in the intracellular. ammonia:NAD+ oxidoreductase (EC 1.7.1.10, 1.7.99.1), encoded by MetaCyc_GH0A_147_MONOMER.
- H(+) + NADH(2-) + nitrate <=> nitrite + H2O + NAD(+) in the intracellular. nitrite:NAD+ oxidoreductase (EC 1.17.3.2, 1.7.1.1, 1.7.1.2), no gene assigned.
- nitrite + H2O + an oxidized electron acceptor <=> nitrate + AH2 in the intracellular. nitrite:acceptor oxidoreductase (EC 1.7.99.4), encoded by MetaCyc_GH0A_1660_MONOMER.
- ATP + carbamate <=> carbamoyl phosphate(2-) + ADP in the intracellular. ATP:carbamate phosphotransferase (EC 2.7.2.2, 6.3.4.16), encoded by Moth_1948 or Moth_2117.